Fructose and mannose metabolism - Lacinutrix sp. 5H-3-7-4
KEGG pathway lan00051
Organism: Lacinutrix sp. 5H-3-7-4 (Prokaryotes > Bacteria > Bacteroidota > Lacinutrix)
Derived from the reference map by orthology, which does not show that the pathway is active here.
Only part of this genome's gene assignments is listed here.
Class: Metabolism > Carbohydrate metabolism

[GDP-Man biosynthesis, Fru-6P => GDP-Man (module M01000, complete in this genome)]
Step 1: D-Fructose 6-phosphate <=> D-Mannose 6-phosphate. D-Mannose 6-phosphate <=> D-Fructose 6-phosphate (R00772, EC 5.3.1.8). Catalysed by mannose-6-phosphate isomerase: Lacal_1352, Lacal_1580.
Step 2: D-Mannose 6-phosphate <=> D-Mannose 1-phosphate (R01818, EC 5.4.2.8). Catalysed by phosphomannomutase: Lacal_2832.
Step 3: D-Mannose 1-phosphate => GDP-mannose. GTP + D-Mannose 1-phosphate <=> Diphosphate + GDP-mannose (R00885, EC 2.7.7.13). Catalysed by mannose-1-phosphate guanylyltransferase: Lacal_1696.

[Further reactions]
  D-Fructose => D-Fructose 6-phosphate. ATP + D-Fructose <=> ADP + D-Fructose 6-phosphate (R00760, EC 2.7.1.4). Catalysed by fructokinase: Lacal_2504.
  D-Fructose 6-phosphate => D-Fructose 1,6-bisphosphate. ATP + D-Fructose 6-phosphate <=> ADP + D-Fructose 1,6-bisphosphate (R00756, EC 2.7.1.11). Catalysed by 6-phosphofructokinase 1: Lacal_2588.
  D-Fructose 1,6-bisphosphate => D-Fructose 6-phosphate. D-Fructose 1,6-bisphosphate + H2O <=> D-Fructose 6-phosphate + Orthophosphate (R00762, EC 3.1.3.11). Catalysed by fructose-1,6-bisphosphatase I: Lacal_0782.
  D-Fructose 1,6-bisphosphate <=> D-Glyceraldehyde 3-phosphate. D-Fructose 1,6-bisphosphate <=> Glycerone phosphate + D-Glyceraldehyde 3-phosphate (R01068, EC 4.1.2.13). Catalysed by fructose-bisphosphate aldolase, class II: Lacal_0526.
  D-Glyceraldehyde 3-phosphate <=> Glycerone phosphate (R01015, EC 5.3.1.1). Catalysed by triosephosphate isomerase (TIM): Lacal_0332.
  D-Fructose 1-phosphate <=> Glycerone phosphate + D-Glyceraldehyde (R02568, EC 4.1.2.13). Catalysed by fructose-bisphosphate aldolase, class II: Lacal_0526.
  (Alginate)n <=> Oligouronide with 4-deoxy-alpha-L-erythro-hex-4-enopyranuronosyl group (R03706, EC 4.2.2.3). Catalysed by poly(beta-D-mannuronate) lyase: Lacal_1746.
  D-Allose 6-phosphate <=> D-Allulose 6-phosphate (R09030, EC 5.3.1.6). Catalysed by ribose 5-phosphate isomerase B: Lacal_1001.
  Mannitol <=> D-Fructose. Mannitol + NAD+ <=> D-Fructose + NADH + H+ (R00868, EC 1.1.1.67). Catalysed by mannitol 2-dehydrogenase: Lacal_2503.

[Modules complete in this genome]
  GDP-Man biosynthesis, Fru-6P => GDP-Man (M01000)
